Phenylpropanoid biosynthesis in Escherichia coli 2864350
Subsystem of AGORA2 Escherichia coli 2864350, a genome-scale metabolic model of Escherichia coli 2864350, version 2.01. It holds 4 reactions and 2 genes.

- Coniferaldehyde + H2O + NADP+ <=> Ferulate + 2 H+ + NADPH in the cytosol. Coniferyl aldehyde:NADP oxidoreductase, encoded by EC2864350_RS08790 or WP_000173200.1.
- Coniferaldehyde + H2O + NAD+ <=> Ferulate + 2 H+ + NADH in the cytosol. Coniferyl aldehyde:NAD oxidoreductase, encoded by WP_000173200.1 or EC2864350_RS08790.
- H2O + NADP+ + Sinapaldehyde <=> 2 H+ + NADPH + Sinapate in the cytosol. sinapoyl aldehyde:NADP oxidoreductase, encoded by WP_000173200.1 or EC2864350_RS08790.
- H2O + NAD+ + Sinapaldehyde <=> 2 H+ + NADH + Sinapate in the cytosol. sinapoyl aldehyde:NAD oxidoreductase, encoded by WP_000173200.1 or EC2864350_RS08790.